hypotaurine degradation in an organism or community that the file does not name
Subsystem of SGB_006 (petemeng/metagenomics-best-practices), a genome-scale metabolic model of an organism or community that the file does not name. It holds 24 reactions and 8 genes.

1. 2,5-dioxopentanoate:NADP+ 5-oxidoreductase (rxn00196_c0), EC 1.2.1.3
   H2O + NADP + 2,5-Dioxopentanoate <=> 2 H+ + NADPH + 2-Oxoglutarate  (cytosol)
   Genes: SGB_006__k141_11288_1 or SGB_006__k141_14579_1 or SGB_006__k141_28413_9 or SGB_006__k141_37182_3 or SGB_006__k141_39141_5 or SGB_006__k141_42288_2 or SGB_006__k141_51712_3

2. Acetaldehyde:NAD+ oxidoreductase (rxn00506_c0), EC 1.2.1.3
   H2O + NAD + Acetaldehyde => 2 H+ + NADH + Acetate  (cytosol)
   Genes: SGB_006__k141_11288_1 or SGB_006__k141_14579_1 or SGB_006__k141_28413_9 or SGB_006__k141_37182_3 or SGB_006__k141_39141_5 or SGB_006__k141_42288_2 or SGB_006__k141_51712_3

3. 3-aminopropanal:NAD+ oxidoreductase (rxn00653_c0), EC 1.2.1.3
   2 H+ + NADH + beta-Alanine <=> H2O + NAD + 3-Aminopropanal  (cytosol)
   Genes: SGB_006__k141_11288_1 or SGB_006__k141_14579_1 or SGB_006__k141_28413_9 or SGB_006__k141_37182_3 or SGB_006__k141_39141_5 or SGB_006__k141_42288_2 or SGB_006__k141_51712_3

4. D-Glyceraldehyde:NAD+ oxidoreductase (rxn01286_c0), EC 1.2.1.3
   H2O + NAD + D-Glyceraldehyde => 2 H+ + NADH + Glycerate  (cytosol)
   Genes: SGB_006__k141_11288_1 or SGB_006__k141_14579_1 or SGB_006__k141_28413_9 or SGB_006__k141_37182_3 or SGB_006__k141_39141_5 or SGB_006__k141_42288_2 or SGB_006__k141_51712_3

5. 4-Aminobutyraldehyde:NAD+ oxidoreductase (rxn01459_c0), EC 1.2.1.3
   H2O + NADP + 4-Aminobutanal => 2 H+ + NADPH + GABA  (cytosol)
   Genes: SGB_006__k141_11288_1 or SGB_006__k141_14579_1 or SGB_006__k141_28413_9 or SGB_006__k141_37182_3 or SGB_006__k141_39141_5 or SGB_006__k141_42288_2 or SGB_006__k141_51712_3

6. 4-aminobutanal:NAD+ 1-oxidoreductase (rxn01851_c0), EC 1.2.1.3
   H2O + NAD + 4-Aminobutanal => 2 H+ + NADH + GABA  (cytosol)
   Genes: SGB_006__k141_11288_1 or SGB_006__k141_14579_1 or SGB_006__k141_28413_9 or SGB_006__k141_37182_3 or SGB_006__k141_39141_5 or SGB_006__k141_42288_2 or SGB_006__k141_51712_3

7. Indole-3-acetaldehyde:NAD+ oxidoreductase (rxn01937_c0), EC 1.2.1.3
   H2O + NAD + Indoleacetaldehyde <=> 2 H+ + NADH + Indoleacetate  (cytosol)
   Genes: SGB_006__k141_11288_1 or SGB_006__k141_14579_1 or SGB_006__k141_28413_9 or SGB_006__k141_37182_3 or SGB_006__k141_39141_5 or SGB_006__k141_42288_2 or SGB_006__k141_51712_3

8. 2-Propyn-1-al:NAD+ oxidoreductase (rxn02106_c0), EC 1.2.1.3
   H2O + NAD + 2-Propyn-1-al <=> 2 H+ + NADH + Propynoate  (cytosol)
   Genes: SGB_006__k141_11288_1 or SGB_006__k141_14579_1 or SGB_006__k141_28413_9 or SGB_006__k141_37182_3 or SGB_006__k141_39141_5 or SGB_006__k141_42288_2 or SGB_006__k141_51712_3

9. D-Glucuronolactone:NAD+ oxidoreductase (rxn02122_c0), EC 1.2.1.3
   2 H2O + NAD + Glucurone => 3 H+ + NADH + D-Glucarate  (cytosol)
   Genes: SGB_006__k141_11288_1 or SGB_006__k141_14579_1 or SGB_006__k141_28413_9 or SGB_006__k141_37182_3 or SGB_006__k141_39141_5 or SGB_006__k141_42288_2 or SGB_006__k141_51712_3

10. 4-Trimethylammoniobutanal:NAD+ 1-oxidoreductase (rxn02350_c0), EC 1.2.1.3
   H2O + NAD + 4-Trimethylammoniobutanal <=> 2 H+ + NADH + gamma-butyrobetaine  (cytosol)
   Genes: SGB_006__k141_11288_1 or SGB_006__k141_14579_1 or SGB_006__k141_28413_9 or SGB_006__k141_37182_3 or SGB_006__k141_39141_5 or SGB_006__k141_42288_2 or SGB_006__k141_51712_3

11. 3,4-Dihydroxyphenylacetaldehyde:NAD+ oxidoreductase (rxn02364_c0), EC 1.2.1.3
   H2O + NAD + Protocatechuatealdehyde <=> 2 H+ + NADH + Homoprotocatechuate  (cytosol)
   Genes: SGB_006__k141_11288_1 or SGB_006__k141_14579_1 or SGB_006__k141_28413_9 or SGB_006__k141_37182_3 or SGB_006__k141_39141_5 or SGB_006__k141_42288_2 or SGB_006__k141_51712_3

12. (S)-Methylmalonate semialdehyde:NAD+ oxidoreductase (rxn02729_c0), EC 1.2.1.3
   H2O + NAD + 3-Oxo-2-methylpropanoate <=> 2 H+ + NADH + Methylmalonate  (cytosol)
   Genes: SGB_006__k141_11288_1 or SGB_006__k141_14579_1 or SGB_006__k141_28413_9 or SGB_006__k141_37182_3 or SGB_006__k141_39141_5 or SGB_006__k141_42288_2 or SGB_006__k141_51712_3

13. Imidazole acetaldehyde:NAD+ oxidoreductase (rxn02853_c0), EC 1.2.1.3
   H2O + NAD + Imidazole acetaldehyde <=> 2 H+ + NADH + 4-Imidazoleacetate  (cytosol)
   Genes: SGB_006__k141_11288_1 or SGB_006__k141_14579_1 or SGB_006__k141_28413_9 or SGB_006__k141_37182_3 or SGB_006__k141_39141_5 or SGB_006__k141_42288_2 or SGB_006__k141_51712_3

14. 3alpha,7alpha-Dihydroxy-5beta-cholestan-26-al:NAD+ oxidoreductase (rxn03106_c0), EC 1.2.1.3
   H2O + NAD + 3alpha,7alpha-Dihydroxy-5beta-cholestan-26-al <=> 2 H+ + NADH + 3alpha,7alpha-Dihydroxy-5beta-cholestanate  (cytosol)
   Genes: SGB_006__k141_11288_1 or SGB_006__k141_14579_1 or SGB_006__k141_28413_9 or SGB_006__k141_37182_3 or SGB_006__k141_39141_5 or SGB_006__k141_42288_2 or SGB_006__k141_51712_3

15. 3,4-Dihydroxymandelaldehyde:NAD+ oxidoreductase (rxn03335_c0), EC 1.2.1.3
   H2O + NAD + 3,4-Dihydroxymandelaldehyde <=> 2 H+ + NADH + Dihydroxymandelic acid  (cytosol)
   Genes: SGB_006__k141_11288_1 or SGB_006__k141_14579_1 or SGB_006__k141_28413_9 or SGB_006__k141_37182_3 or SGB_006__k141_39141_5 or SGB_006__k141_42288_2 or SGB_006__k141_51712_3

16. 3-Methoxy-4-hydroxyphenylglycolaldehyde:NAD+ oxidoreductase (rxn03343_c0), EC 1.2.1.3
   H2O + NAD + 3-Methoxy-4-hydroxyphenylglycolaldehyde <=> 2 H+ + NADH + Vanillylmandelic acid  (cytosol)
   Genes: SGB_006__k141_11288_1 or SGB_006__k141_14579_1 or SGB_006__k141_28413_9 or SGB_006__k141_37182_3 or SGB_006__k141_39141_5 or SGB_006__k141_42288_2 or SGB_006__k141_51712_3

17. 5-Hydroxyindoleacetaldehyde:NAD+ oxidoreductase (rxn03354_c0), EC 1.2.1.3
   H2O + NAD + 5-Hydroxyindoleacetaldehyde <=> 2 H+ + NADH + 5-Hydroxyindoleacetate  (cytosol)
   Genes: SGB_006__k141_11288_1 or SGB_006__k141_14579_1 or SGB_006__k141_28413_9 or SGB_006__k141_37182_3 or SGB_006__k141_39141_5 or SGB_006__k141_42288_2 or SGB_006__k141_51712_3

18. N4-Acetylaminobutanal:NAD+ oxidoreductase (rxn03423_c0), EC 1.2.1.3
   H2O + NAD + N4-Acetylaminobutanal <=> 2 H+ + NADH + 4-Acetamidobutanoate  (cytosol)
   Genes: SGB_006__k141_11288_1 or SGB_006__k141_14579_1 or SGB_006__k141_28413_9 or SGB_006__k141_37182_3 or SGB_006__k141_39141_5 or SGB_006__k141_42288_2 or SGB_006__k141_51712_3

19. Chloroacetaldehyde:NAD+ oxidoreductase (rxn03598_c0), EC 1.2.1.3
   H2O + NAD + 2-Chloroethanal <=> 2 H+ + NADH + Chloroacetic acid  (cytosol)
   Genes: SGB_006__k141_11288_1 or SGB_006__k141_37182_3 or SGB_006__k141_39141_5 or SGB_006__k141_42288_2

20. taurine:pyruvate aminotransferase (rxn03924_c0), EC 2.6.1.77
   Pyruvate + Taurine <=> L-Alanine + Sulfoacetaldehyde  (cytosol)
   Genes: SGB_006__k141_51712_2

21. Aldehyde:NAD+ oxidoreductase (rxn04234_c0), EC 1.2.1.3
   H2O + NAD + Perillaldehyde <=> 2 H+ + NADH + Perillic acid  (cytosol)
   Genes: SGB_006__k141_11288_1 or SGB_006__k141_14579_1 or SGB_006__k141_28413_9 or SGB_006__k141_37182_3 or SGB_006__k141_39141_5 or SGB_006__k141_42288_2 or SGB_006__k141_51712_3

22. 1-octanal dehydrogenase (NAD+) (rxn09975_c0), EC 1.2.1.3
   H2O + NAD + octanal <=> 2 H+ + NADH + octanoate  (cytosol)
   Genes: SGB_006__k141_11288_1 or SGB_006__k141_14579_1 or SGB_006__k141_28413_9 or SGB_006__k141_37182_3 or SGB_006__k141_39141_5 or SGB_006__k141_42288_2 or SGB_006__k141_51712_3

23. fatty aldehyde dehydrogenase (rxn19124_c0), EC 1.2.1.3
   H2O + NAD + 1-Octanal <=> 2 H+ + NADH + octanoate  (cytosol)
   Genes: SGB_006__k141_11288_1 or SGB_006__k141_14579_1 or SGB_006__k141_28413_9 or SGB_006__k141_37182_3 or SGB_006__k141_39141_5 or SGB_006__k141_42288_2 or SGB_006__k141_51712_3

24. 3-Butyn-1-al:NAD+ oxidoreductase (rxn33160_c0), EC 1.2.1.3
   H2O + NAD + 3-Butyn-1-al <=> 2 H+ + NADH + 3-Butynoate  (cytosol)
   Genes: SGB_006__k141_11288_1 or SGB_006__k141_14579_1 or SGB_006__k141_28413_9 or SGB_006__k141_37182_3 or SGB_006__k141_39141_5 or SGB_006__k141_42288_2 or SGB_006__k141_51712_3

Genes: SGB_006__k141_11288_1, SGB_006__k141_14579_1, SGB_006__k141_28413_9, SGB_006__k141_37182_3, SGB_006__k141_39141_5, SGB_006__k141_42288_2, SGB_006__k141_51712_3, SGB_006__k141_51712_2